CG (cumbof/muODE): THRBIOSYN-GS
Organism: an organism or community that the file does not name
7 reactions and 5 genes.

- ATP + L-Aspartate <=> ADP + 4-Phospho-L-aspartate in the cytosol. ATP:L-aspartate 4-phosphotransferase (EC 2.7.2.4), encoded by CP102272_1_2725 or CP102272_1_924.
- Phosphate + NADP + L-Aspartate4-semialdehyde <=> H+ + NADPH + 4-Phospho-L-aspartate in the cytosol. L-Aspartate-4-semialdehyde:NADP+ oxidoreductase (phosphorylating) (EC 1.2.1.11), encoded by CP102272_1_3004.
- H+ + NADH + L-Aspartate4-semialdehyde => NAD + L-Homoserine in the cytosol. L-Homoserine:NAD+ oxidoreductase (EC 1.1.1.3), encoded by CP102272_1_4718.
- ATP + L-Homoserine => H+ + ADP + O-Phospho-L-homoserine in the cytosol. ATP:L-homoserine O-phosphotransferase (EC 2.7.1.39), no gene assigned.
- H2O + O-Phospho-L-homoserine <=> Phosphate + L-Threonine in the cytosol. O-phospho-L-homoserine phosphate-lyase (adding water;L-threonine-forming) (EC 4.2.3.1), encoded by CP102272_1_578.
- H+ + NADPH + L-Aspartate4-semialdehyde => NADP + L-Homoserine in the cytosol. L-Homoserine:NADP+ oxidoreductase (EC 1.1.1.3), encoded by CP102272_1_4718.
- H2O + 4-(Phosphonooxy)-threonine <=> Phosphate + 4-Hydroxy-L-threonine in the cytosol. O-Phospho-4-hydroxy-L-threonine phospho-lyase (adding water) (EC 4.2.3.1), encoded by CP102272_1_578.